# Phosphatidylethanolamine Biosynthesis PE(20:0/22:5(4Z,7Z,10Z,13Z,16Z)) (SMP0015427, PW016299)

Organism: Homo sapiens
Category: Metabolite Pathway / Metabolic

## Reactions
1. PC(20:0/22:5(4Z,7Z,10Z,13Z,16Z)) + L-Serine => Choline + PS(20:0/22:5(4Z,7Z,10Z,13Z,16Z)); catalyst: Phosphatidylserine synthase 1 (PTDSS1); EC 2.7.8.-
2. PS(20:0/22:5(4Z,7Z,10Z,13Z,16Z)) => PE(20:0/22:5(4Z,7Z,10Z,13Z,16Z)) + Carbon dioxide; catalyst: Phosphatidylserine decarboxylase proenzyme (PISD)
3. Ethanolamine + Adenosine triphosphate => Adenosine diphosphate + Hydrogen Ion + O-Phosphoethanolamine; catalyst: Choline kinase alpha (CHKA); EC 2.7.1.82
4. Cytidine triphosphate + O-Phosphoethanolamine => CDP-Ethanolamine + Pyrophosphate; catalyst: Ethanolamine-phosphate cytidylyltransferase (PCYT2); EC 2.7.7.14
5. DG(20:0/22:5(4Z,7Z,10Z,13Z,16Z)/0:0) + CDP-Ethanolamine => Cytidine monophosphate + PE(20:0/22:5(4Z,7Z,10Z,13Z,16Z)); catalyst: Choline/ethanolaminephosphotransferase 1 (CEPT1)

## Linked pathways
Phosphatidylcholine Biosynthesis via PC(20:0/22:5(4Z,7Z,10Z,13Z,16Z))

## Proteins
Phosphatidylserine synthase 1 (PTDSS1, P48651); Phosphatidylserine decarboxylase proenzyme (PISD, Q9UG56); Ethanolamine-phosphate cytidylyltransferase (PCYT2, Q99447); Choline/ethanolaminephosphotransferase 1 (CEPT1, Q9Y6K0); Choline kinase alpha (CHKA, P35790)

## Metabolites
Adenosine diphosphate; Adenosine triphosphate; CDP-Ethanolamine; Carbon dioxide; Choline; Cytidine monophosphate; Cytidine triphosphate; DG(20:0/22:5(4Z,7Z,10Z,13Z,16Z)/0:0); Ethanolamine; Hydrogen Ion; L-Serine; O-Phosphoethanolamine; PC(20:0/22:5(4Z,7Z,10Z,13Z,16Z)); PE(20:0/22:5(4Z,7Z,10Z,13Z,16Z)); PS(20:0/22:5(4Z,7Z,10Z,13Z,16Z)); Pyrophosphate

## Summary
Phosphatidylethanolamines (PE) are a class of phospholipids that incorporate a phosphoric acid headgroup into a diacylglycerol backbone. They are the second most abundant phospholipid in eukaryotic cell membranes, and contrary to phosphatidylcholine, it is concentrated with phosphatidylserine in the cell membrane's inner leaflet. In Homo sapiens, there exist two phosphatidylethanolamine biosynthesis pathways. In the visualization, all enzymes that are dark green in colour are membrane-localized. The first pathway synthesizes phosphatidylethanolamine from ethanolamine via the Kennedy pathway. First, the cytosol-localized enzyme choline/ethanolamine kinase catalyzes the conversion of choline into phosphocholine. Second, choline-phosphate cytidylyltransferase, localized to the endoplasmic reticulum membrane, catalyzes the conversion of phosphocholine to CDP-choline. Last, choline/ethanolaminephosphotransferase catalyzes phosphatidylcholine biosynthesis from CDP-choline. It requires either magnesium or manganese ions as cofactors. Phosphatidylethanolamine is also synthesized from phosphatidylserine at the mitochondrial inner membrane by phosphatidylserine decarboxylase. Phosphatidylserine, itself, is synthesized using a base-exchange reaction with phosphatidylcholine. This reaction is catalyzed by phosphatidylserine synthase which is located in the endoplasmic reticulum membrane.

## References
PMID 22791820, PMID 10893425, PMID 19915674, PMID 1618328, PMID 16554811, PMID 15489334, PMID 9083101, PMID 14702039